model_alt (HerbertYao/algal-pcFBA), a genome-scale metabolic model of Chlamydomonas reinhardtii: subsystems with one or two reactions

ATP maintenance
1. Non-growth associated ATP maintenance
   ATP + H2O → ADP + H+ + Phosphate  (cytosol)

Callose biosynthesis
1. Callose synthase
   H2O + 2 UDP-glucose + 4.2735 enzyme_CALLOSES → 1,3-beta-D-Glucan (Callose) + 2 H+ + 2 UDP + 4.2735 enzyme_CALLOSES_rev  (cytosol)
   Genes: Cre03.g185350.t1.1 [Cre03.g185350] or Cre03.g185000.t1.1 [Cre03.g185000] or Cre04.g214650.t1.1 [Cre04.g214650] or Cre03.g183700.t1.1 [Cre03.g183700] or Cre06.g302050.t1.2 [Cre06.g302050] or Cre13.g574900.t1.2 [Cre13.g574900] or Cre03.g198200.t1.1 [Cre03.g198200]
2. Callose synthase
   H2O [flagellum] + 2 UDP-glucose [flagellum] + 4.2735 enzyme_CALLOSESf [cytosol] → 1,3-beta-D-Glucan (Callose) [flagellum] + 2 H+ [flagellum] + 2 UDP [flagellum] + 4.2735 enzyme_CALLOSESf_rev [cytosol]
   Genes: Cre13.g574900.t1.2 [Cre13.g574900]

Glyoxylate and dicarboxylate metabolism
1. hydrogen-peroxide:hydrogen-peroxide oxidoreductase, EC 1.11.1.21, 1.11.1.6
   2 Hydrogen peroxide + O2 + 4.2735 enzyme_CAT → 4.2735 enzyme_CAT_rev  (cytosol)
   Genes: Cre09.g417150.t1.2 [Cre09.g417150] or Cre01.g045700.t1.1 [Cre01.g045700]

High-mannose type N-glycan biosynthesis
1. mannosyl-oligosaccharide 1,2-alpha-mannosidase (asnglcnacglcnacman(man(manman)man)manmanman)
   Asn(-b1)GlcNAc(4-b1)GlcNAc(4-b1)Man[(6-a1)Man[(6-a1)Man(2-a1)Man](3-a1)Man(2-a1)Man](3-a1)Man(2-a1)Man(2-a1)Man + H2O + 4.2735 enzyme_MM3 → Asn(-b1)GlcNAc(4-b1)GlcNAc(4-b1)Man[(6-a1)Man[(6-a1)Man(2-a1)Man](3-a1)Man](3-a1)Man(2-a1)Man(2-a1)Man + D-Mannose + 4.2735 enzyme_MM3_rev  (cytosol)
   Genes: Cre07.g336600.t1.1 [Cre07.g336600] or Cre06.g301600.t1.1 [Cre06.g301600]
2. GDP-mannose:glycolipid 1,6-alpha-D-mannosyltransferase (asnglcnacglcnacman(man(manman)man)man(man)manman)
   Asn(-b1)GlcNAc(4-b1)GlcNAc(4-b1)Man[(6-a1)Man[(6-a1)Man(2-a1)Man](3-a1)Man](3-a1)Man(2-a1)Man(2-a1)Man + GDP-D-mannose + 4.2735 enzyme_GDPMT → Asn(-b1)GlcNAc(4-b1)GlcNAc(4-b1)Man[(6-a1)Man[(6-a1)Man(2-a1)Man](3-a1)Man](3-a1)Man[(6-a1)Man](2-a1)Man(2-a1)Man + GDP + H+ + 4.2735 enzyme_GDPMT_rev  (cytosol)
   Genes: Cre02.g116150.t1.1 [Cre02.g116150]

Methane metabolism
1. carbon-monoxide:acceptor oxidoreductase
   Carbon monoxide + FAD + H2O + 4.2735 enzyme_COORr ⇌ CO2 + FADH2 + 4.2735 enzyme_COORr_rev  (cytosol)
   Genes: Cre09.g391450.t1.2 [Cre09.g391450] or Cre09.g391650.t1.2 [Cre09.g391650]
2. methylamine:oxygen oxidoreductase (deaminating) (copper-containing)
   H2O + Methylamine + O2 + 4.2735 enzyme_MMAOR ⇌ Formaldehyde + Hydrogen peroxide + Ammonium + 4.2735 enzyme_MMAOR_rev  (cytosol)
   Genes: Cre01.g000650.t1.1 [Cre01.g000650] or Cre09.g402515.t1.1 [Cre09.g402515]

Pentose and glucuronate interconversions
1. ATP:D-xylulose 5-phosphotransferase
   ATP + D-Xylulose + 4.2735 enzyme_XU5PDPT → ADP + H+ + D-Xylulose 5-phosphate + 4.2735 enzyme_XU5PDPT_rev  (cytosol)
   Genes: Cre07.g321100.t1.2 [Cre07.g321100]
2. UTP:1-phospho-alpha-D-glucuronate uridylyltransferase
   D-Glucuronate 1-phosphate + UTP + 4.2735 enzyme_GLCUR1PUT → Diphosphate + UDP-D-glucuronate + 4.2735 enzyme_GLCUR1PUT_rev  (cytosol)
   Genes: Cre14.g621751.t1.1 [Cre14.g621751]

Protein synthesis
1. incorporation of asn-L residue into a protein
   L-Asparagine → protein-linked asparagine residue (N-glycosylation site) + H2O  (cytosol)

Tryptophan metabolism
1. L-tryptophan:oxygen 2,3-oxidoreductase (decyclizing)
   O2 + L-Tryptophan + 4.2735 enzyme_TRP23OR → L-Formylkynurenine + 4.2735 enzyme_TRP23OR_rev  (cytosol)
   Genes: Cre17.g710200.t1.1 [Cre17.g710200] or Cre17.g713700.t1.1 [Cre17.g713700]